One subsystem of Path2Models BMID000000140462, a genome-scale metabolic model of Mycoplasma haemocanis (strain Illinois): 1 reaction and 1 gene.
The model assigns no subsystems; reactions are grouped by the KEGG pathway of their KEGG reaction, so a group may be only a fragment of its pathway. Arrows are two-way because the pipeline did not curate directions.

1. ATP:pyruvate,water phosphotransferase, EC 2.7.9.2
   H2O + pyruvate + ATP <=> 2 H(+) + AMP + phosphoenolpyruvate + phosphate  (intracellular)
   Genes: MHC_05470

Subsystem: Carbon fixation pathways in prokaryotes